Path2Models BMID000000141037: Steroid biosynthesis
Organism: Acidothermus cellulolyticus (strain ATCC 43068 / 11B)
2 reactions and 2 genes.
The model assigns no subsystems; reactions are grouped by the KEGG pathway of their KEGG reaction, so a group may be only a fragment of its pathway. Arrows are two-way because the pipeline did not curate directions.

reaction | equation | compartment | EC | gene rule | PMID
MNXR59177_i: farnesyl-diphosphate:farnesyl-diphosphate farnesyltransferase | 2 Farnesyl diphosphate <-> diphosphate(3-) + presqualene diphosphate | intracellular | 2.5.1.-, 2.5.1.103, 2.5.1.21, 2.5.1.96 | MetaCyc_GIXW_1733_MONOMER or MetaCyc_GIXW_1734_MONOMER | -
MNXR8602_i: presqualene-diphosphate diphosphate-lyase (reducing, squalene-forming) | H(+) + presqualene diphosphate + NADPH <-> diphosphate(3-) + squalene + NADP(+) | intracellular | 1.3.1.-, 1.3.1.96, 2.5.1.21 | MetaCyc_GIXW_1733_MONOMER or MetaCyc_GIXW_1734_MONOMER | -

Genes: MetaCyc_GIXW_1733_MONOMER, MetaCyc_GIXW_1734_MONOMER